Biosynthesis of cofactors - Corynebacterium suedekumii
KEGG pathway csue01240
Organism: Corynebacterium suedekumii (Prokaryotes > Bacteria > Actinomycetota > Corynebacterium)
Derived from the reference map by orthology, which does not show that the pathway is active here.
Only part of this genome's gene assignments is listed here.
Class: Pathway map

## Coenzyme A biosynthesis, pantothenate => CoA (module M00120, complete in this genome)
Step 1: Pantothenate => D-4'-Phosphopantothenate. ATP + Pantothenate <=> ADP + D-4'-Phosphopantothenate (R03018, EC 2.7.1.33). Catalysed by type I pantothenate kinase: coaA (QP029_08525).
Step 2: D-4'-Phosphopantothenate => (R)-4'-Phosphopantothenoyl-L-cysteine. CTP + D-4'-Phosphopantothenate + L-Cysteine <=> CMP + Diphosphate + (R)-4'-Phosphopantothenoyl-L-cysteine (R04231, EC 6.3.2.5). Catalysed by phosphopantothenoylcysteine decarboxylase / phosphopantothenate---cysteine ligase: coaBC (QP029_11440).
Step 3: (R)-4'-Phosphopantothenoyl-L-cysteine => Pantetheine 4'-phosphate. (R)-4'-Phosphopantothenoyl-L-cysteine <=> Pantetheine 4'-phosphate + CO2 (R03269, EC 4.1.1.36). Catalysed by phosphopantothenoylcysteine decarboxylase / phosphopantothenate---cysteine ligase: coaBC.
Step 4: Pantetheine 4'-phosphate => Dephospho-CoA. ATP + Pantetheine 4'-phosphate <=> Diphosphate + Dephospho-CoA (R03035, EC 2.7.7.3). Catalysed by pantetheine-phosphate adenylyltransferase: coaD (QP029_10290).
Step 5: Dephospho-CoA => CoA. ATP + Dephospho-CoA <=> ADP + CoA (R00130, EC 2.7.1.24). Catalysed by dephospho-CoA kinase: coaE (QP029_10365).

## Lipoic acid biosynthesis, plants and bacteria, octanoyl-ACP => dihydrolipoyl-E2/H (module M00881, complete in this genome)
Step 1: Octanoyl-[acp] => [Lipoyl-carrier protein E2]-N6-octanoyl-L-lysine. Octanoyl-[acp] + Lipoyl-carrier protein E2 <=> [Lipoyl-carrier protein E2]-N6-octanoyl-L-lysine + Acyl-carrier protein (R12427, EC 2.3.1.181). Catalysed by lipoyl(octanoyl) transferase: lipB (QP029_13310).
Step 2: [Lipoyl-carrier protein E2]-N6-octanoyl-L-lysine => Enzyme N6-(dihydrolipoyl)lysine. [Lipoyl-carrier protein E2]-N6-octanoyl-L-lysine + [Fe-S] cluster scaffold protein carrying a [4Fe-4S]2+ cluster + 2 S-Adenosyl-L-methionine + 2 Reduced [2Fe-2S] ferredoxin + 8 H+ <=> Enzyme N6-(dihydrolipoyl)lysine + [Fe-S] cluster scaffold protein + 2 Hydrogen sulfide + 4 Fe2+ + 2 L-Methionine + 2 5'-Deoxyadenosine + 2 Oxidized [2Fe-2S] ferredoxin (R12423, EC 2.8.1.8). Catalysed by lipoyl synthase: lipA (QP029_13315).
Step 3: From the substrate of step 1: Octanoyl-[acp] => [Glycine cleavage system H]-N6-octanoyl-L-lysine. Octanoyl-[acp] + Glycine cleavage system H <=> [Glycine cleavage system H]-N6-octanoyl-L-lysine + Acyl-carrier protein (R12428, EC 2.3.1.181). Catalysed by lipoyl(octanoyl) transferase: lipB.
Step 4: [Glycine cleavage system H]-N6-octanoyl-L-lysine => Dihydrolipoylprotein. [Glycine cleavage system H]-N6-octanoyl-L-lysine + [Fe-S] cluster scaffold protein carrying a [4Fe-4S]2+ cluster + 2 S-Adenosyl-L-methionine + 2 Reduced [2Fe-2S] ferredoxin + 8 H+ <=> Dihydrolipoylprotein + [Fe-S] cluster scaffold protein + 2 Hydrogen sulfide + 4 Fe2+ + 2 L-Methionine + 2 5'-Deoxyadenosine + 2 Oxidized [2Fe-2S] ferredoxin (R12424, EC 2.8.1.8). Catalysed by lipoyl synthase: lipA.

## Adenine ribonucleotide biosynthesis, IMP => ADP,ATP (module M00049, complete in this genome)
Step 1: IMP => N6-(1,2-Dicarboxyethyl)-AMP. Reaction R01135.
Step 2: N6-(1,2-Dicarboxyethyl)-AMP => AMP. N6-(1,2-Dicarboxyethyl)-AMP <=> Fumarate + AMP (R01083, EC 4.3.2.2). Catalysed by adenylosuccinate lyase: purB (QP029_01535).
Step 3: AMP => ADP. ATP + AMP <=> 2 ADP (R00127, EC 2.7.4.3). Catalysed by adenylate kinase: QP029_06070.
Step 4: ADP => ATP. ATP + NDP <=> ADP + Nucleoside triphosphate (R00331, EC 2.7.4.6). Catalysed by nucleoside-diphosphate kinase: ndk (QP029_00205).

## Pantothenate biosynthesis, valine/L-aspartate => pantothenate (module M00119, complete in this genome)
Step 1: L-Valine <=> 3-Methyl-2-oxobutanoic acid. Reaction R01214.
Step 2: 3-Methyl-2-oxobutanoic acid => 2-Dehydropantoate. 5,10-Methylenetetrahydrofolate + 3-Methyl-2-oxobutanoic acid + H2O <=> Tetrahydrofolate + 2-Dehydropantoate (R01226, EC 2.1.2.11). Catalysed by 3-methyl-2-oxobutanoate hydroxymethyltransferase: panB (QP029_04450).
Step 3: 2-Dehydropantoate => (R)-Pantoate. Reaction R02472.
Step 4: New starting compound: L-Aspartate => beta-Alanine. L-Aspartate <=> beta-Alanine + CO2 (R00489, EC 4.1.1.11). Catalysed by aspartate 1-decarboxylase: QP029_05840.
Step 5: (R)-Pantoate + beta-Alanine => Pantothenate. ATP + (R)-Pantoate + beta-Alanine <=> AMP + Diphosphate + Pantothenate (R02473, EC 6.3.2.1). Catalysed by pantoate--beta-alanine ligase: QP029_02275, panC (QP029_04445).

## Riboflavin biosynthesis, plants and bacteria, GTP => riboflavin/FMN/FAD (module M00125, partly present)
Step 1: GTP => 2,5-Diamino-6-(5-phospho-D-ribosylamino)pyrimidin-4(3H)-one. GTP + 4 H2O <=> Formate + 2,5-Diamino-6-(5-phospho-D-ribosylamino)pyrimidin-4(3H)-one + 2 Orthophosphate (R00425, EC 3.5.4.25). Catalysed by 3,4-dihydroxy 2-butanone 4-phosphate synthase / GTP cyclohydrolase II: QP029_11375.
Step 2: 2,5-Diamino-6-(5-phospho-D-ribosylamino)pyrimidin-4(3H)-one => 5-Amino-6-(5'-phosphoribosylamino)uracil. 2,5-Diamino-6-(5-phospho-D-ribosylamino)pyrimidin-4(3H)-one + H2O <=> 5-Amino-6-(5'-phosphoribosylamino)uracil + Ammonia (R03459, EC 3.5.4.26). Catalysed by diaminohydroxyphosphoribosylaminopyrimidine deaminase / 5-amino-6-(5-phosphoribosylamino)uracil reductase: ribD (QP029_11385).
Step 3: 5-Amino-6-(5'-phosphoribosylamino)uracil => 5-Amino-6-(5'-phospho-D-ribitylamino)uracil. 5-Amino-6-(5'-phospho-D-ribitylamino)uracil + NADP+ <=> 5-Amino-6-(5'-phosphoribosylamino)uracil + NADPH + H+ (R03458, EC 1.1.1.193). Catalysed by diaminohydroxyphosphoribosylaminopyrimidine deaminase / 5-amino-6-(5-phosphoribosylamino)uracil reductase: ribD.
Step 4: 5-Amino-6-(5'-phospho-D-ribitylamino)uracil => 5-Amino-6-(1-D-ribitylamino)uracil. Reaction R07280.
Step 5: New starting compound: D-Ribulose 5-phosphate => L-3,4-Dihydroxybutan-2-one 4-phosphate. D-Ribulose 5-phosphate <=> L-3,4-Dihydroxybutan-2-one 4-phosphate + Formate (R07281, EC 4.1.99.12). Catalysed by 3,4-dihydroxy 2-butanone 4-phosphate synthase / GTP cyclohydrolase II: QP029_11375.
Step 6: 5-Amino-6-(1-D-ribitylamino)uracil + L-3,4-Dihydroxybutan-2-one 4-phosphate => 6,7-Dimethyl-8-(D-ribityl)lumazine. 5-Amino-6-(1-D-ribitylamino)uracil + L-3,4-Dihydroxybutan-2-one 4-phosphate <=> 6,7-Dimethyl-8-(D-ribityl)lumazine + 2 H2O + Orthophosphate (R04457, EC 2.5.1.78). Catalysed by 6,7-dimethyl-8-ribityllumazine synthase: ribH (QP029_11370).
Step 7: 6,7-Dimethyl-8-(D-ribityl)lumazine => Riboflavin. 2 6,7-Dimethyl-8-(D-ribityl)lumazine <=> Riboflavin + 5-Amino-6-(1-D-ribitylamino)uracil (R00066, EC 2.5.1.9). Catalysed by riboflavin synthase: QP029_11380.
Step 8: Riboflavin => FMN. ATP + Riboflavin <=> ADP + FMN (R00549, EC 2.7.1.26). Catalysed by riboflavin kinase / FMN adenylyltransferase: QP029_12315.
Step 9: FMN => FAD. ATP + FMN <=> Diphosphate + FAD (R00161, EC 2.7.7.2). Catalysed by riboflavin kinase / FMN adenylyltransferase: QP029_12315.

## De novo pyrimidine biosynthesis, glutamine (+ PRPP) => UMP (module M00051, partly present)
Step 1: L-Glutamine => Carbamoyl phosphate. 2 ATP + L-Glutamine + HCO3- + H2O <=> 2 ADP + Orthophosphate + L-Glutamate + Carbamoyl phosphate (R00575, EC 6.3.5.5). Catalysed by carbamoyl-phosphate synthase large subunit: carB (QP029_11465); carbamoyl-phosphate synthase small subunit: carA (QP029_11470).
Step 2: Carbamoyl phosphate => N-Carbamoyl-L-aspartate. Carbamoyl phosphate + L-Aspartate <=> Orthophosphate + N-Carbamoyl-L-aspartate (R01397, EC 2.1.3.2). Catalysed by aspartate carbamoyltransferase catalytic subunit: QP029_11480.
Step 3: N-Carbamoyl-L-aspartate => (S)-Dihydroorotate. (S)-Dihydroorotate + H2O <=> N-Carbamoyl-L-aspartate (R01993, EC 3.5.2.3). Catalysed by dihydroorotase: QP029_11475.
Step 4: (S)-Dihydroorotate => Orotate. (S)-Dihydroorotate + Quinone <=> Orotate + Hydroquinone (R01868, EC 1.3.5.2). Catalysed by dihydroorotate dehydrogenase: QP029_11060.
Step 5: Orotate + 5-Phospho-alpha-D-ribose 1-diphosphate => Orotidine 5'-phosphate. Orotidine 5'-phosphate + Diphosphate <=> Orotate + 5-Phospho-alpha-D-ribose 1-diphosphate (R01870, EC 2.4.2.10). Catalysed by orotate phosphoribosyltransferase: pyrE (QP029_02625).
Step 6: Orotidine 5'-phosphate => UMP. Orotidine 5'-phosphate <=> UMP + CO2 (R00965, EC 4.1.1.23). Catalysed by orotidine-5'-phosphate decarboxylase: pyrF (QP029_11460).

## Heme biosynthesis, plants and bacteria, glutamate => heme (module M00121, partly present)
Step 1: L-Glutamate => L-Glutamyl-tRNA(Glu). tRNA(Glu) + L-Glutamate + ATP <=> L-Glutamyl-tRNA(Glu) + Diphosphate + AMP (R05578, EC 6.1.1.17). Catalysed by glutamyl-tRNA synthetase: gluQRS (QP029_04850), gltX (QP029_10170).
Step 2: L-Glutamyl-tRNA(Glu) => (S)-4-Amino-5-oxopentanoate. Reaction R04109.
Step 3: (S)-4-Amino-5-oxopentanoate => 5-Aminolevulinate. 5-Aminolevulinate <=> (S)-4-Amino-5-oxopentanoate (R02272, EC 5.4.3.8). Catalysed by glutamate-1-semialdehyde 2,1-aminomutase: hemL (QP029_05535).
Step 4: 5-Aminolevulinate => Porphobilinogen. 2 5-Aminolevulinate <=> Porphobilinogen + 2 H2O (R00036, EC 4.2.1.24). Catalysed by porphobilinogen synthase: hemB (QP029_05500).
Step 5: Porphobilinogen => Hydroxymethylbilane. 4 Porphobilinogen + H2O <=> Hydroxymethylbilane + 4 Ammonia (R00084, EC 2.5.1.61). Catalysed by hydroxymethylbilane synthase: hemC (QP029_05485).
Step 6: Hydroxymethylbilane => Uroporphyrinogen III. Hydroxymethylbilane <=> Uroporphyrinogen III + H2O (R03165, EC 4.2.1.75). Catalysed by uroporphyrinogen III methyltransferase / synthase: QP029_05495.
Step 7: Uroporphyrinogen III => Coproporphyrinogen III. Uroporphyrinogen III <=> Coproporphyrinogen III + 4 CO2 (R03197, EC 4.1.1.37). Catalysed by uroporphyrinogen decarboxylase: hemE (QP029_05520).
Step 8: Coproporphyrinogen III => Protoporphyrinogen IX. Reaction R03220 or R06895.
Step 9: Protoporphyrinogen IX => Protoporphyrin. Reaction R03222 or R09489 or R12605.
Step 10: Protoporphyrin => Heme. Reaction R00310.

## NAD biosynthesis, aspartate => quinolinate => NAD (module M00115, partly present)
Step 1: L-Aspartate => Iminoaspartate. Reaction R00481 or R07410 or R07407.
Step 2: Iminoaspartate => Quinolinate. Quinolinate + 2 H2O + Orthophosphate <=> Iminoaspartate + Glycerone phosphate (R04292, EC 2.5.1.72). Catalysed by quinolinate synthase: nadA (QP029_08390).
Step 3: Quinolinate => Nicotinate D-ribonucleotide. Nicotinate D-ribonucleotide + Diphosphate + CO2 <=> Quinolinate + 5-Phospho-alpha-D-ribose 1-diphosphate (R03348, EC 2.4.2.19). Catalysed by nicotinate-nucleotide pyrophosphorylase (carboxylating): nadC (QP029_12880).
Step 4: Nicotinate D-ribonucleotide => Deamino-NAD+. ATP + Nicotinate D-ribonucleotide <=> Diphosphate + Deamino-NAD+ (R03005, EC 2.7.7.18). Catalysed by nicotinate-nucleotide adenylyltransferase: nadD (QP029_00135).
Step 5: Deamino-NAD+ => NAD+. ATP + Deamino-NAD+ + Ammonia <=> AMP + Diphosphate + NAD+ (R00189, EC 6.3.1.5). Catalysed by NAD+ synthase: nadE (QP029_01210).

## Pyrimidine ribonucleotide biosynthesis, UMP => UDP/UTP,CDP/CTP (module M00052, partly present)
Step 1: UMP <=> UDP. ATP + UMP <=> ADP + UDP (R00158, EC 2.7.4.22). Catalysed by uridylate kinase: pyrH (QP029_12530).
Step 2: UDP <=> UTP. ATP + UDP <=> ADP + UTP (R00156, EC 2.7.4.6). Catalysed by nucleoside-diphosphate kinase: ndk.
Step 3: UTP => CTP. Reaction R00571 or R00573.
Step 4: CTP <=> CDP. ATP + CDP <=> ADP + CTP (R00570, EC 2.7.4.6). Catalysed by nucleoside-diphosphate kinase: ndk.

## Further reactions
* Uroporphyrinogen III => Precorrin 2. 2 S-Adenosyl-L-methionine + Uroporphyrinogen III <=> 2 S-Adenosyl-L-homocysteine + Precorrin 2 (R03194, EC 2.1.1.107). Catalysed by uroporphyrin-III C-methyltransferase: cobA (QP029_12415); uroporphyrinogen III methyltransferase / synthase: QP029_05495.
* Isochorismate => 2-Succinyl-5-enolpyruvyl-6-hydroxy-3-cyclohexene-1-carboxylate. Isochorismate + 2-Oxoglutarate <=> 2-Succinyl-5-enolpyruvyl-6-hydroxy-3-cyclohexene-1-carboxylate + CO2 (R08165, EC 2.2.1.9). Catalysed by 2-succinyl-5-enolpyruvyl-6-hydroxy-3-cyclohexene-1-carboxylate synthase: menD (QP029_05665).
* 2-Succinylbenzoate => 2-Succinylbenzoyl-CoA. ATP + 2-Succinylbenzoate + CoA <=> AMP + Diphosphate + 2-Succinylbenzoyl-CoA (R04030, EC 6.2.1.26). Catalysed by o-succinylbenzoate---CoA ligase: menE (QP029_05610).
* 2-Succinylbenzoyl-CoA => 1,4-Dihydroxy-2-naphthoyl-CoA. 2-Succinylbenzoyl-CoA <=> 1,4-Dihydroxy-2-naphthoyl-CoA + H2O (R07263, EC 4.1.3.36). Catalysed by naphthoate synthase: QP029_05635.
* 4-Amino-5-hydroxymethyl-2-methylpyrimidine diphosphate + 2-(2-Carboxy-4-methylthiazol-5-yl)ethyl phosphate => Thiamin monophosphate. 4-Amino-5-hydroxymethyl-2-methylpyrimidine diphosphate + 2-(2-Carboxy-4-methylthiazol-5-yl)ethyl phosphate <=> Thiamin monophosphate + Diphosphate + CO2 (R10712, EC 2.5.1.3). Catalysed by thiamine-phosphate pyrophosphorylase: thiE (QP029_10830).
* D-Fructose 6-phosphate => D-Mannose 6-phosphate. D-Mannose 6-phosphate <=> D-Fructose 6-phosphate (R00772, EC 5.3.1.8). Catalysed by mannose-6-phosphate isomerase: manA (QP029_07055).
* D-Mannose 1-phosphate => GDP-mannose. GTP + D-Mannose 1-phosphate <=> Diphosphate + GDP-mannose (R00885, EC 2.7.7.13). Catalysed by mannose-1-phosphate guanylyltransferase: QP029_07025.
* 7,8-Dihydroneopterin => 6-(Hydroxymethyl)-7,8-dihydropterin. 7,8-Dihydroneopterin <=> Glycolaldehyde + 6-(Hydroxymethyl)-7,8-dihydropterin (R03504, EC 4.1.2.25). Catalysed by 7,8-dihydroneopterin aldolase/epimerase/oxygenase: folB (QP029_02300).
* 6-(Hydroxymethyl)-7,8-dihydropterin => Dihydropteroate. 6-(Hydroxymethyl)-7,8-dihydropterin + 4-Aminobenzoate <=> Dihydropteroate + H2O (R03066, EC 2.5.1.15). Catalysed by dihydropteroate synthase: folP (QP029_02305).
* 6-Hydroxymethyl-7,8-dihydropterin diphosphate => Dihydropteroate. 6-Hydroxymethyl-7,8-dihydropterin diphosphate + 4-Aminobenzoate <=> Diphosphate + Dihydropteroate (R03067, EC 2.5.1.15). Catalysed by dihydropteroate synthase: folP.
* Dihydropteroate => Dihydrofolate. ATP + Dihydropteroate + L-Glutamate <=> ADP + Orthophosphate + Dihydrofolate (R02237, EC 6.3.2.12, 6.3.2.17). Catalysed by dihydrofolate synthase / folylpolyglutamate synthase: QP029_00235.
* UDP-glucose => UDP-glucuronate. UDP-glucose + H2O + 2 NAD+ <=> UDP-glucuronate + 2 NADH + 2 H+ (R00286, EC 1.1.1.22). Catalysed by UDPglucose 6-dehydrogenase: QP029_03010.
* beta-D-Glucuronoside => D-Glucuronate. H2O + beta-D-Glucuronoside <=> D-Glucuronate + Alcohol (R01478, EC 3.2.1.31). Catalysed by beta-glucuronidase: uidA (QP029_00930).
* 2-Oxo-3-hydroxy-4-phosphobutanoate <=> O-Phospho-4-hydroxy-L-threonine. O-Phospho-4-hydroxy-L-threonine + 2-Oxoglutarate <=> 2-Oxo-3-hydroxy-4-phosphobutanoate + L-Glutamate (R05085, EC 2.6.1.52). Catalysed by phosphoserine aminotransferase: serC (QP029_07530).
* Dethiobiotin => Biotin. Dethiobiotin + Sulfur donor + 2 S-Adenosyl-L-methionine + 2 e- + 2 H+ <=> Biotin + 2 L-Methionine + 2 5'-Deoxyadenosine (R01078, EC 2.8.1.6). Catalysed by biotin synthase: bioB (QP029_04250).
* GTP => (8S)-3',8-Cyclo-7,8-dihydroguanosine 5'-triphosphate. GTP + S-Adenosyl-L-methionine + Reduced acceptor <=> (8S)-3',8-Cyclo-7,8-dihydroguanosine 5'-triphosphate + 5'-Deoxyadenosine + L-Methionine + Acceptor (R09394, EC 4.1.99.22). Catalysed by GTP 3',8-cyclase: moaA (QP029_09695).
* (8S)-3',8-Cyclo-7,8-dihydroguanosine 5'-triphosphate => Precursor Z. (8S)-3',8-Cyclo-7,8-dihydroguanosine 5'-triphosphate + H2O <=> Precursor Z + Diphosphate (R11372, EC 4.6.1.17). Catalysed by cyclic pyranopterin monophosphate synthase: moaC (QP029_09685).
* Tetrahydrofolate => 5,10-Methylenetetrahydrofolate. 5,10-Methylenetetrahydrofolate + Glycine + H2O <=> Tetrahydrofolate + L-Serine (R00945, EC 2.1.2.1). Catalysed by glycine hydroxymethyltransferase: glyA (QP029_08530).
* 7,8-Dihydroneopterin 3'-triphosphate => 7,8-Dihydroneopterin. 7,8-Dihydroneopterin 3'-triphosphate + 3 H2O <=> 7,8-Dihydroneopterin + 3 Orthophosphate (R04620, EC 3.1.3.1). Catalysed by alkaline phosphatase D: QP029_03365.
* Chorismate => 4-Amino-4-deoxychorismate. Chorismate + L-Glutamine <=> 4-Amino-4-deoxychorismate + L-Glutamate (R01716, EC 2.6.1.85). Catalysed by para-aminobenzoate synthetase: pabB (QP029_08535).
* GTP => 7,8-Dihydroneopterin 3'-triphosphate. GTP + H2O <=> 7,8-Dihydroneopterin 3'-triphosphate + Formate (R00424, EC 3.5.4.16). Catalysed by GTP cyclohydrolase IA: folE (QP029_02310).
* 4-Methyl-5-(2-phosphooxyethyl)thiazole + 4-Amino-5-hydroxymethyl-2-methylpyrimidine diphosphate => Thiamin monophosphate. 4-Amino-5-hydroxymethyl-2-methylpyrimidine diphosphate + 4-Methyl-5-(2-phosphooxyethyl)thiazole <=> Diphosphate + Thiamin monophosphate (R03223, EC 2.5.1.3). Catalysed by thiamine-phosphate pyrophosphorylase: thiE.
* Tetrahydrofolate <=> THF-L-glutamate. ATP + Tetrahydrofolate + L-Glutamate <=> ADP + Orthophosphate + THF-L-glutamate (R00942, EC 6.3.2.17). Catalysed by dihydrofolate synthase / folylpolyglutamate synthase: QP029_00235.
* Enzyme N6-(dihydrolipoyl)lysine <=> Enzyme N6-(lipoyl)lysine. Enzyme N6-(dihydrolipoyl)lysine + NAD+ <=> Enzyme N6-(lipoyl)lysine + NADH + H+ (R07618, EC 1.8.1.4). Catalysed by dihydrolipoyl dehydrogenase: lpdA (QP029_05320).
* Pyridoxal <=> Pyridoxal phosphate. ATP + Pyridoxal <=> ADP + Pyridoxal phosphate (R00174, EC 2.7.1.35). Catalysed by pyridoxine kinase: pdxY (QP029_13940).
* L-Methionine => S-Adenosyl-L-methionine. Orthophosphate + Diphosphate + S-Adenosyl-L-methionine <=> ATP + L-Methionine + H2O (R00177, EC 2.5.1.6). Catalysed by S-adenosylmethionine synthetase: metK (QP029_11435).
* Pyridoxine <=> Pyridoxine phosphate. ATP + Pyridoxine <=> ADP + Pyridoxine phosphate (R01909, EC 2.7.1.35). Catalysed by pyridoxine kinase: pdxY.
* Octanoic acid => [Lipoyl-carrier protein E2]-N6-octanoyl-L-lysine. ATP + Octanoic acid + Lipoyl-carrier protein E2 <=> [Lipoyl-carrier protein E2]-N6-octanoyl-L-lysine + AMP + Diphosphate (R12429, EC 6.3.1.20). Catalysed by lipoate---protein ligase: QP029_08995.
* THF-polyglutamate <=> THF-polyglutamate. ATP + THF-polyglutamate(n) + L-Glutamate <=> ADP + Orthophosphate + THF-polyglutamate(n+1) (R04241, EC 6.3.2.17). Catalysed by dihydrofolate synthase / folylpolyglutamate synthase: QP029_00235.

## Other genes on the map
* folK (QP029_02295): 2-amino-4-hydroxy-6-hydroxymethyldihydropteridine diphosphokinase [K00950; EC 2.7.6.3]

## Modules complete in this genome
* Adenine ribonucleotide biosynthesis, IMP => ADP,ATP (M00049)
* Pantothenate biosynthesis, valine/L-aspartate => pantothenate (M00119)
* Coenzyme A biosynthesis, pantothenate => CoA (M00120)
* Lipoic acid biosynthesis, plants and bacteria, octanoyl-ACP => dihydrolipoyl-E2/H (M00881)
